gapfilled_cpd15540_c0 (C-CoMP-STC/GEM-mit1002), a genome-scale metabolic model of an organism or community that the file does not name: subsystems with one or two reactions
The model file names no subsystems; reactions are grouped by the subsystem or pathway that their identifiers have in BiGG, VMH, KEGG or MetaCyc, so a group may be only a fragment of its pathway.

Biosynthesis of siderophore group nonribosomal peptides
1. Isochorismate pyruvate-hydrolase, EC 3.3.2.1
   H2O + Isochorismate → Pyruvate + 2,3-Dihydroxy-2,3-dihydrobenzoate  (cytosol)
   Genes: 2469 or 2468

glycerol-3-phosphate to cytochrome bo oxidase electron transfer
1. sn-glycerol 3-phosphate:ubiquinone-8 oxidoreductase, EC 1.1.5.3, 1.1.99.5
   Glycerol-3-phosphate + Ubiquinone-8 → Glycerone-phosphate + Ubiquinol-8  (cytosol)
   Genes: 193
2. anaerobic glycerol-3-phosphate dehydrogenase, EC 1.1.5.3, 1.1.99.5
   Glycerol-3-phosphate + 2-Demethylmenaquinone 8 → Glycerone-phosphate + 2-Demethylmenaquinol 8  (cytosol)
   Genes: 193

superpathway of (Kdo)2-lipid A biosynthesis
1. D-arabinose-5-phosphate aldose-ketose-isomerase, EC 5.3.1.13
   D-Arabinose5-phosphate ⇌ D-Ribulose5-phosphate  (cytosol)
   Genes: 812

(aminomethyl)phosphonate degradation
1. diphosphate phosphohydrolase, EC 3.6.1.1
   H2O + PPi → 2 Phosphate + H+  (cytosol)
   Genes: 163

Taurine and hypotaurine metabolism
1. ATP:acetate phosphotransferase, EC 2.7.2.1, 2.7.2.15
   ATP + Acetate ⇌ ADP + Acetylphosphate  (cytosol)
   Genes: 1420
2. acetyl-CoA:phosphate acetyltransferase, EC 2.3.1.8
   Phosphate + Acetyl-CoA ⇌ CoA + Acetylphosphate  (cytosol)
   Genes: 1421

2-deoxy-D-glucose 6-phosphate degradation
1. 2-deoxy-D-gluconate 3-dehydrogenase, EC 1.1.1.125
   NAD + 2-Deoxy-D-gluconate ⇌ NADH + H+ + 3-Dehydro-2-deoxy-D-gluconate  (cytosol)
   Genes: 3196 or 2340

sporopollenin precursors biosynthesis
1. lauroyl-CoA hydrolase, EC 3.1.2.2
   H2O + Lauroyl-CoA → CoA + H+ + ddca  (cytosol)
   Genes: 1938

Cyanoamino acid metabolism
1. (5-Glutamyl)-peptide:amino-acid 5-glutamyltransferase, EC 2.3.2.2
   L-Glutamate + L-3-Cyanoalanine ⇌ H2O + gamma-Glutamyl-beta-cyanoalanine  (cytosol)
   Genes: 521 or 1529 or 2173 or 402

L-lysine biosynthesis I
1. L-Aspartate-4-semialdehyde hydro-lyase (adding pyruvate and cyclizing), EC 4.2.1.52
   Pyruvate + L-Aspartate4-semialdehyde → 2 H2O + H+ + Dihydrodipicolinate  (cytosol)
   Genes: 2122

glycerol degradation I
1. glycerol transport in/out via diffusion reversible
   Glycerol [cytosol] ⇌ Glycerol [extracellular]
   Genes: 3158

superpathway of phospholipid biosynthesis I (bacteria)
1. acyl-CoA:sn-glycerol-3-phosphate 1-O-acyltransferase, EC 2.3.1.15
   Glycerol-3-phosphate + strcoa → CoA + 1-octadecanoyl-sn-glycerol 3-phosphate  (cytosol)
   Genes: 3918

Aminobenzoate degradation
1. Acylamide aminohydrolase, EC 3.5.1.4
   H2O + Benzamide → NH3 + Benzoate  (cytosol)
   Genes: 3639
2. 4-Nitrophenyl phosphate phosphohydrolase, EC 3.1.3.1, 3.1.3.2, 3.1.3.41
   H2O + 4-Nitrophenyl phosphate → Phosphate + PNP  (cytosol)
   Genes: 2338 or 2948 or 2731

1,3-propanediol biosynthesis (engineered)
1. D-glucose transport in via proton symport
   D-Glucose [extracellular] + H+ [extracellular] ⇌ D-Glucose [cytosol] + H+ [cytosol]
   Genes: 3049

Carbon fixation pathways in prokaryotes
1. propanoyl-CoA:NADP+ 2-oxidoreductase, EC 1.3.1.-, 1.3.1.84
   NADPH + Acrylyl-CoA ⇌ NADP + Propionyl-CoA  (cytosol)
   Genes: 2424
2. Succinate:(acceptor) oxidoreductase, EC 1.3.99.1
   Fumarate + FADH2 → FAD + Succinate + H+  (cytosol)
   Genes: 1866 or 1865

superoxide radicals degradation
1. Superoxide:superoxide oxidoreductase, EC 1.15.1.1
   O2 + H2O2 → 2 H+ + 2 O2-  (cytosol)
   Genes: 2966 or 1199

Geraniol degradation
1. Geranoyl-CoA:carbon-dioxide ligase (ADP-forming), EC 6.4.1.5
   ATP + H2CO3 + Geranoyl-CoA → ADP + Phosphate + H+ + Isohexenyl-glutaconyl-CoA  (cytosol)
   Genes: 753
2. 3-hydroxy-3-(4-methylpent-3-en-1-yl)glutaryl-CoA acetate-lyase (7-methyl-3-oxooct-6-enoyl-CoA-forming), EC 4.1.3.26, 4.1.3.4
   3-Hydroxy-3-(4-methylpent-3-en-1-yl)glutaryl-CoA ⇌ Acetate + 7-Methyl-3-oxo-6-octenoyl-CoA  (cytosol)
   Genes: 1601

Aminoacyl-tRNA biosynthesis
1. L-Proline:tRNA(Pro) ligase (AMP-forming), EC 6.1.1.15
   ATP + L-Proline + tRNA(Pro) → PPi + AMP + 2 H+ + L-Prolyl-tRNA(Pro)  (cytosol)
   Genes: 2674

rubber biosynthesis
1. Farnesyl diphosphate:Isopentenyl diphosphate farnesyl cistransferase, EC 2.5.1.-
   Isopentenyldiphosphate + Farnesyldiphosphate → PPi + H+ + trans,trans,cis-Geranylgeranyl diphosphate  (cytosol)
   Genes: 982

glycerol degradation V
1. Phosphoenolpyruvate:glycerone phosphotransferase, EC 2.7.1.121
   Phosphoenolpyruvate + Glycerone ⇌ Pyruvate + Glycerone-phosphate  (cytosol)
   Genes: 803

D-Glutamine and D-glutamate metabolism
1. UDP-N-acetylmuramate:L-alanine ligase (ADP-forming), EC 6.3.2.8
   ATP + L-Alanine + UDP-MurNAc → ADP + Phosphate + H+ + UDP-N-acetylmuramoyl-L-alanine  (cytosol)
   Genes: 2921
2. UDP-N-acetylmuramoyl-L-alanine:D-glutamate ligase(ADP-forming), EC 6.3.2.9
   ATP + D-Glutamate + UDP-N-acetylmuramoyl-L-alanine → ADP + Phosphate + H+ + UDP-N-acetylmuramoyl-L-alanyl-D-glutamate  (cytosol)
   Genes: 2924

formaldehyde oxidation II (glutathione-dependent)
1. S-(hydroxymethyl)glutathione:NADP+ oxidoreductase, EC 1.1.1.284
   NADP + S-(Hydroxymethyl)glutathione ⇌ NADPH + H+ + S-Formylglutathione  (cytosol)
   Genes: 2985

heterolactic fermentation
1. rxn11040, EC 1.1.1.343, 1.1.1.44
   NAD + 6-Phospho-D-gluconate → NADH + CO2 + D-Ribulose5-phosphate  (cytosol)
   Genes: 2314

ATP biosynthesis
1. F(1)-ATPase, EC 3.6.3.14, 7.1.2.2
   ADP [cytosol] + Phosphate [cytosol] + 4 H+ [extracellular] ⇌ H2O [cytosol] + ATP [cytosol] + 3 H+ [cytosol]
   Genes: 3996 or 3997 or 3998 or (3995 and 3992 and 3999 and 3993 and 3991 and 3994)

adenosylcobalamin biosynthesis II (aerobic)
1. S-adenosyl-L-methionine:uroporphyrinogen-III C-methyltransferase, EC 2.1.1.107
   S-Adenosyl-L-methionine + UroporphyrinogenIII ⇌ S-Adenosyl-homocysteine + H+ + Precorrin 1  (cytosol)
   Genes: 645 or 682
2. S-adenosyl-L-methionine:precorrin-1 C-methyltransferase, EC 2.1.1.107
   S-Adenosyl-L-methionine + Precorrin 1 ⇌ S-Adenosyl-homocysteine + Precorrin 2  (cytosol)
   Genes: 645 or 682

superpathway of methylglyoxal degradation
1. D-lactate dehydrogenase, EC 1.1.-.-, 1.1.2.4, 1.1.5.-
   D-Lactate + Ubiquinone-8 → Pyruvate + Ubiquinol-8  (cytosol)
   Genes: 3222 or 1895 or 2582

aerobic respiration I (cytochrome c)
1. dihydronicotinamide adenine dinucleotide-coenzyme Q reductase, EC 1.6.5.2, 1.6.5.3, 1.6.5.9
   NADH + H+ + Ubiquinone-8 → NAD + Ubiquinol-8  (cytosol)
   Genes: 1625 or 3770 or 2250 or 3764
2. fumarate reductase complex (i.e. FRD, involved in anaerobic respiration, repressed in aerobic respiration), EC 1.3.5.1, 1.3.99.1
   Succinate + Ubiquinone-8 ⇌ Fumarate + Ubiquinol-8  (cytosol)
   Genes: (1866 and 1865) or 1868 or 1867

Biosynthesis of unsaturated fatty acids
1. Stearoyl-CoA hydrolase, EC 3.1.2.2
   H2O + strcoa → CoA + H+ + ocdca  (cytosol)
   Genes: 1938

ophiobolin F biosynthesis
1. geranylgeranyl-diphosphate:isopentenyl-diphosphate transtransferase, EC 2.5.1.81
   Isopentenyldiphosphate + Geranylgeranyl diphosphate → PPi + H+ + pendp  (cytosol)
   Genes: 559

enterobacterial common antigen biosynthesis
1. UDP-N-acetyl-D-glucosamine:undecaprenyl-phosphate N-acetyl-D-glucosamine phosphotransferase, EC 2.7.8.33
   UDP-N-acetylglucosamine + Undecaprenylphosphate ⇌ UMP + Undecaprenyl diphospho N-acetyl-glucosamine  (cytosol)
   Genes: 953

phenylmercury acetate degradation
1. Hg:NADP+ oxidoreductase, EC 1.16.1.1
   NADP + Hg ⇌ NADPH + H+ + Hg2+  (cytosol)
   Genes: 1976

long-chain fatty acid activation
1. acyl-coenzyme A ligase, EC 6.2.1.3
   ATP + CoA + ocdca → PPi + AMP + H+ + strcoa  (cytosol)
   Genes: 2502 or 3251 or 2279 or 2454 or 744 or 2455 or 781
2. acyl-coenzyme A ligase, EC 6.2.1.3
   ATP + CoA + Myristic acid → PPi + AMP + H+ + Myristoyl-CoA  (cytosol)
   Genes: 2502 or 3251 or 2279 or 2454 or 744 or 2455 or 781

L-valine degradation I
1. isobutyryl-CoA dehydrogenase, EC 1.3.8.-
   FADH2 + Methacrylyl-CoA → FAD + H+ + Isobutyryl-CoA  (cytosol)
   Genes: 1899

Styrene degradation
1. AMID5, EC 3.5.1.4
   H2O + Acrylamide → NH3 + Acrylate  (cytosol)
   Genes: 3639

superpathway of histidine, purine, and pyrimidine biosynthesis
1. (S)-dihydroorotate:quinone oxidoreductase, EC 1.3.3.1, 1.3.5.2
   S-Dihydroorotate + Ubiquinone-8 → Orotate + Ubiquinol-8  (cytosol)
   Genes: 1954

9-decynoate biosynthesis
1. acyl-[acyl-carrier-protein] synthetase  (n-C10:0), EC 6.2.1.20
   ATP + Decanoate + ACP → PPi + AMP + H+ + Decanoyl-ACP  (cytosol)
   Genes: 1665

sedoheptulose bisphosphate bypass
1. ATP:Sedoheptulose 7-phosphate 1-phosphotransferase, EC 2.7.1.11
   ATP + Sedoheptulose7-phosphate → ADP + H+ + Sedoheptulose 1,7-bisphosphate  (cytosol)
   Genes: 1912

pentose phosphate pathway (oxidative branch) I
1. D-glucose-6-phosphate:NADP+ 1-oxidoreductase, EC 1.1.1.363, 1.1.1.49
   NADP + D-glucose-6-phosphate ⇌ NADPH + H+ + 6-phospho-D-glucono-1-5-lactone  (cytosol)
   Genes: 2324

beta-alanine biosynthesis II
1. Propanoate:CoA ligase (AMP-forming), EC 6.2.1.1, 6.2.1.17
   ATP + CoA + Propionate → PPi + AMP + H+ + Propionyl-CoA  (cytosol)
   Genes: 1410

superpathway of fucose and rhamnose degradation
1. RXN0-5306, EC 5.1.3.-, 5.1.3.32
   alpha-L-Rhamnose ⇌ beta-L-Rhamnose  (cytosol)
   Genes: 3202

thiamine diphosphate biosynthesis I (E. coli)
1. thiamin phosphate synthase, EC 2.5.1.3
   2 H+ + 4-Amino-2-methyl-5-diphosphomethylpyrimidine + (2R,5Z)-4-methyl-5-[2-(phosphonatooxy)ethylidene]-2,5-dihydro-1,3-thiazole-2-carboxylate → CO2 + PPi + Thiamine phosphate  (cytosol)
   Genes: 91

thiazole biosynthesis II (aerobic bacteria)
1. ATP:[ThiS] adenylyltransferase, EC 2.7.7.73, 2.7.7.M15
   PPi + Adenylated-ThiS-Proteins → ATP + C-terminal Gly-Gly residue  (cytosol)
   Genes: 90
2. thiazole synthase, EC 2.8.1.10
   2 H2O + H+ + (2R,5Z)-4-methyl-5-[2-(phosphonatooxy)ethylidene]-2,5-dihydro-1,3-thiazole-2-carboxylate + C-terminal Gly-Gly residue → 1-deoxy-D-xylulose5-phosphate + Iminoglycine + C-terminal Gly-NH-CH(2)-C(O)SH residue  (cytosol)
   Genes: 88

bis(guanylyl molybdenum cofactor) biosynthesis
1. rxn41683_c0
   H+ + Molybdopterin + Mo-molybdopterin ⇌ H2O + bis(molybdenum cofactor)  (cytosol)
   Genes: 1642
2. rxn44539_c0, EC 2.7.7.77
   2 GTP + bis(molybdenum cofactor) ⇌ 2 PPi + bis(guanylyl molybdopterin) cofactor  (cytosol)
   Genes: 1642

cytidylyl molybdenum cofactor biosynthesis
1. molybdenum cofactor cytidylyltransferase, EC 2.7.7.76
   CTP + Mo-molybdopterin ⇌ PPi + MCD  (cytosol)
   Genes: 2149

prenylated FMNH2 biosynthesis
1. rxn46694_c0, EC 2.5.1.129
   FMNH2 + DMAP ⇌ Phosphate + 3,3,4,5-tetramethyl-7-[(2S,3S,4R)-2,3,4-trihydroxy-5-(phosphonatooxy)pentyl]-2,3-dihydro-1H,7H-naphtho[1,8-fg]pteridine-9,11(8H,10H)-dione  (cytosol)
   Genes: 160

biotin biosynthesis II
1. L-lysine:8-amino-7-oxononanoate aminotransferase, EC 2.6.1.105
   L-Lysine + 8-Amino-7-oxononanoate ⇌ 7-8-Diaminononanoate + Allysine  (cytosol)
   Genes: 1334

thiazole biosynthesis I (facultative anaerobic bacteria)
1. rxn42709_c0, EC 4.1.99.19
   NADPH + S-Adenosyl-L-methionine + L-Tyrosine ⇌ NADP + L-Methionine + p-Cresol + 5'-Deoxyadenosine + Iminoglycine  (cytosol)
   Genes: 87

guanylyl molybdenum cofactor biosynthesis
1. MobA, EC 2.7.7.77
   GTP + Mo-molybdopterin ⇌ PPi + MGD  (cytosol)
   Genes: 1642

pyruvate fermentation to acetate and lactate I
1. pyruvate:NAD+ 2-oxidoreductase (CoA-acetylating), EC 1.2.1.-, 1.2.1.M10, 1.2.4.1
   NAD + CoA + Pyruvate → NADH + CO2 + Acetyl-CoA  (cytosol)
   Genes: 2898 or 2899 or 2900

methylerythritol phosphate pathway I
1. rxn43581_c0, EC 1.17.7.3
   H2O + 1-Hydroxy-2-methyl-2-butenyl 4-diphosphate + Oxidized-flavodoxins ⇌ 2 H+ + 2-C-methyl-D-erythritol2-4-cyclodiphosphate + Reduced-flavodoxins  (cytosol)
   Genes: 2690

lipoate biosynthesis and incorporation III (Bacillus)
1. octanoyl:GcvH transferase, EC 2.3.1.181
   Octanoyl-ACP + Gcv-H ⇌ H+ + ACP + N(6)-octanoyl-L-lysine residue  (cytosol)
   Genes: 1769

glycogen degradation I
1. maltodextrin phosphorylase, EC 2.4.1.1
   Phosphate + Maltotetraose → Glucose-1-phosphate + Amylotriose  (cytosol)
   Genes: 1473

L-lysine degradation VII
1. RXN-8243
   H2O2 + 2-Oxo-6-aminocaproate → H2O + CO2 + 5-Aminopentanoate  (cytosol)

Tropane, piperidine and pyridine alkaloid biosynthesis
1. L-Lysine:NAD+ 6-oxidoreductase (deaminating), EC 1.4.1.18
   H2O + NAD + L-Lysine ⇌ NADH + NH3 + H+ + Allysine  (cytosol)

L-histidine degradation II
1. N-formimidoyl-L-glutamate iminohydrolase, EC 3.5.3.13
   H2O + N-Formimino-L-glutamate ⇌ NH3 + N-formyl-L-glutamate  (cytosol)
2. beta-citryl-L-glutamate hydrolase, EC 3.5.1.68
   H2O + N-formyl-L-glutamate ⇌ L-Glutamate + Formate  (cytosol)

Toluene degradation
1. Benzaldehyde:NAD+ oxidoreductase, EC 1.2.1.28, 1.2.1.29
   H2O + NAD + Benzaldehyde ⇌ NADH + 2 H+ + Benzoate  (cytosol)

pyrimidine deoxyribonucleosides degradation
1. thymidine-orthophosphate deoxyribosyltransferase, EC 2.4.2.4
   Phosphate + Thymidine ⇌ Thymine + deoxyribose 1-phosphate  (cytosol)

catechol degradation to beta-ketoadipate
1. 5-oxo-2,5-dihydrofuran-2-acetate delta3-delat2-isomerase, EC 5.3.3.4
   Muconolactone ⇌ 3-oxoadipate-enol-lactone  (cytosol)
2. 2,5-Dihydro-5-oxofuran-2-acetate lyase (decyclizing), EC 5.5.1.1
   Muconolactone ⇌ H+ + cis,cis-Muconate  (cytosol)

superpathway of L-arginine, putrescine, and 4-aminobutanoate degradation
1. gamma glutamyl putrescine oxidase
   H2O + O2 + gamma-glutamyl-putrescine ⇌ NH3 + H2O2 + gamma-glutamyl-gamma-butyraldehyde  (cytosol)

alginate degradation
1. 2-Dehydro-3-deoxy-D-gluconate:NADP+ 6-oxidoreductase, EC 1.1.1.126
   NADP + 2-keto-3-deoxygluconate ⇌ NADPH + H+ + (4S,5S)-4,5-Dihydroxy-2,6-dioxohexanoate  (cytosol)

pyruvate fermentation to propanoate I
1. Propanoyl-CoA: succinate CoA-transferase, EC 2.8.3.-
   Succinate + Propionyl-CoA ⇌ Succinyl-CoA + Propionate  (cytosol)

superpathway of pentose and pentitol degradation
1. xylono-1,4-lactonase, EC 3.1.1.68
   H2O + D-Xylono-1,4-lactone ⇌ H+ + (2R,3S,4R)-2,3,4,5-tetrahydroxypentanoate  (cytosol)

superpathway of fatty acid biosynthesis II (plant)
1. acetoacetyl-[acyl-carrier protein] reductase, EC 1.1.1.100
   NADPH + H+ + Acetoacetyl-ACP → Beta-3-hydroxybutyryl-ACPs + NADP  (cytosol)
2. crotonyl-[acp] reductase, EC 1.3.1.9
   NADH + H+ + Crotonyl-ACPs → NAD + Butyryl-ACP  (cytosol)

fatty acid elongation -- saturated
1. beta-hydroxybutyryl acyl carrier protein dehydrase, EC 4.2.1.58
   Beta-3-hydroxybutyryl-ACPs → Crotonyl-ACPs + H2O  (cytosol)